One subsystem of Acinetobacter_pittii_TG6411_SEED_model (opencobra/COBRA.papers), a genome-scale metabolic model of Acinetobacter pittii TG6411: 6 reactions and 9 genes.
The model file names no subsystems; reactions are grouped by the subsystem or pathway that their identifiers have in BiGG, VMH, KEGG or MetaCyc, so a group may be only a fragment of its pathway.

reaction | equation | compartment | EC | gene rule | PMID
ATP:D-fructose-1-phosphate 6-phosphotransferase | ATP + D-fructose-1-phosphate ⇌ ADP + H+ + D-fructose-1,6-bisphosphate | cytosol_0 | 2.7.1.56 | (WP_005073931.1 or B801_RS0117315) and unknown gene | -
ATP:6-deoxy-L-galactose 1-phosphotransferase | ATP + L-Fucose ⇌ ADP + H+ + L-Fucose 1-phosphate | cytosol_0 | 2.7.1.52 | B801_RS0117315 or WP_005073931.1 | -
D-Fructose 1-phosphate D-glyceraldehyde-3-phosphate-lyase | D-fructose-1-phosphate ⇌ Glycerone-phosphate + D-Glyceraldehyde | cytosol_0 | 4.1.2.13 | B801_RS0109495 | -
ATP:D-glyceraldehyde 3-phosphotransferase | ATP + D-Glyceraldehyde ⇌ ADP + H+ + Glyceraldehyde3-phosphate | cytosol_0 | 2.7.1.28 | WP_017399213.1 or B801_RS0106975 | -
D-Fructose 2-phosphate phosphatase | H2O + beta-D-Fructose 2-phosphate ⇌ Phosphate + H+ + D-Fructose | cytosol_0 | 3.1.3.- | WP_017399790.1 | -
D-Mannose 6-phosphate 1,6-phosphomutase | D-mannose-6-phosphate ⇌ D-Mannose1-phosphate | cytosol_0 | 5.4.2.8 | B801_RS0104525 or WP_017400314.1 or B801_RS0117060 | -

Genes: WP_017399213.1, B801_RS0106975, WP_005073931.1, B801_RS0117315, B801_RS0109495, WP_017399790.1, B801_RS0104525, WP_017400314.1, B801_RS0117060

Subsystem: Fructose and mannose metabolism